AGORA2 Staphylococcus aureus M0171: Tetrahydrobiopterin metabolism
Organism: Staphylococcus aureus M0171
3 reactions and 2 genes.

- 6,7-dihydrobiopterin + proton + Nicotinamide adenine dinucleotide - reduced → Nicotinamide adenine dinucleotide + 5,6,7,8-tetrahydrobiopterin in the cytosol. 6, 7-Dihydropteridine Reductase (EC 1.5.1.34), encoded by B953_RS06060.
- GTP + Water → 7,8-dihydroneopterin 3-triphosphate(4-) + Formate + proton in the cytosol. GTP Cyclohydrolase I (EC 3.5.4.16), encoded by 1224920.3.1114_2.peg.
- 6,7-dihydrobiopterin + proton + Nicotinamide adenine dinucleotide phosphate - reduced → Nicotinamide adenine dinucleotide phosphate + 5,6,7,8-tetrahydrobiopterin in the cytosol. NADPH:6, 7-Dihydropteridine Oxidoreductase Ec:1.5.1.34, encoded by B953_RS06060.

Genes: B953_RS06060, 1224920.3.1114_2.peg